Pathway: Nucleotide metabolism - Streptomyces sp. CFMR 7
KEGG pathway scz01232
Organism: Streptomyces sp. CFMR 7 (Prokaryotes > Bacteria > Actinomycetota > Streptomyces)
Derived from the reference map by orthology, which does not show that the pathway is active here.
Class: Pathway map

[Deoxyribonucleotide biosynthesis, ADP/GDP/CDP/UDP => dATP/dGTP/dCTP/dUTP (module M00053, complete in this genome)]
Step 1: ADP => dADP. dADP + Thioredoxin disulfide + H2O <=> Thioredoxin + ADP (R02017, EC 1.17.4.1). Catalysed by ribonucleoside-diphosphate reductase alpha chain: ABE83_02975, ABE83_08450, ABE83_11320; ribonucleoside-diphosphate reductase beta chain: ABE83_02980, ABE83_11325.
Step 2: dADP <=> dATP. ATP + dADP <=> ADP + dATP (R01137, EC 2.7.4.6). Catalysed by nucleoside-diphosphate kinase: ABE83_07380, ABE83_25070.
Step 3: New starting compound: GDP => dGDP. dGDP + Thioredoxin disulfide + H2O <=> GDP + Thioredoxin (R02019, EC 1.17.4.1). Catalysed by ribonucleoside-diphosphate reductase alpha chain: ABE83_02975, ABE83_08450, ABE83_11320; ribonucleoside-diphosphate reductase beta chain: ABE83_02980, ABE83_11325.
Step 4: dGDP <=> dGTP. ATP + dGDP <=> ADP + dGTP (R01857, EC 2.7.4.6). Catalysed by nucleoside-diphosphate kinase: ABE83_07380, ABE83_25070.
Step 5: New starting compound: CDP => dCDP. dCDP + Thioredoxin disulfide + H2O <=> Thioredoxin + CDP (R02024, EC 1.17.4.1). Catalysed by ribonucleoside-diphosphate reductase alpha chain: ABE83_02975, ABE83_08450, ABE83_11320; ribonucleoside-diphosphate reductase beta chain: ABE83_02980, ABE83_11325.
Step 6: dCDP <=> dCTP. ATP + dCDP <=> ADP + dCTP (R02326, EC 2.7.4.6). Catalysed by nucleoside-diphosphate kinase: ABE83_07380, ABE83_25070.
Step 7: New starting compound: UDP <=> dUDP. dUDP + Thioredoxin disulfide + H2O <=> Thioredoxin + UDP (R02018, EC 1.17.4.1). Catalysed by ribonucleoside-diphosphate reductase alpha chain: ABE83_02975, ABE83_08450, ABE83_11320; ribonucleoside-diphosphate reductase beta chain: ABE83_02980, ABE83_11325.
Step 8: dUDP <=> dUTP. ATP + dUDP <=> ADP + dUTP (R02331, EC 2.7.4.6). Catalysed by nucleoside-diphosphate kinase: ABE83_07380, ABE83_25070.

[Pyrimidine deoxyribonucleotide biosynthesis, UDP => dTTP (module M00938, complete in this genome)]
Step 1: UDP <=> dUDP. Reaction R02018 (ABE83_02975, ABE83_08450, ABE83_11320, ABE83_02980, ABE83_11325), as in step 7 of module M00053.
Step 2: dUDP <=> dUTP. Reaction R02331 (ABE83_07380, ABE83_25070), as in step 8 of module M00053.
Step 3: dUTP => dUMP. dUTP + H2O <=> dUMP + Diphosphate (R02100, EC 3.6.1.23). Catalysed by dUTP diphosphatase: ABE83_08145.
Step 4: dUMP => dTMP. dUMP + 5,10-Methylenetetrahydrofolate <=> Dihydrofolate + dTMP (R02101, EC 2.1.1.45). Catalysed by thymidylate synthase: ABE83_07375. Alternatively: 5,10-Methylenetetrahydrofolate + dUMP + NADPH + H+ <=> Tetrahydrofolate + dTMP + NADP+ (R06613, EC 2.1.1.148). Catalysed by thymidylate synthase (FAD): ABE83_08780.
Step 5: dTMP => dTDP. ATP + dTMP <=> ADP + dTDP (R02094, EC 2.7.4.9). Catalysed by dTMP kinase: ABE83_20305.
Step 6: dTDP <=> dTTP. ATP + dTDP <=> ADP + dTTP (R02093, EC 2.7.4.6). Catalysed by nucleoside-diphosphate kinase: ABE83_07380, ABE83_25070.

[Guanine ribonucleotide biosynthesis, IMP => GDP,GTP (module M00050, complete in this genome)]
Step 1: IMP => Xanthosine 5'-phosphate. IMP + NAD+ + H2O <=> Xanthosine 5'-phosphate + NADH + H+ (R01130, EC 1.1.1.205). Catalysed by IMP dehydrogenase: ABE83_13480, ABE83_13485.
Step 2: Xanthosine 5'-phosphate => GMP. ATP + Xanthosine 5'-phosphate + Ammonia <=> AMP + Diphosphate + GMP (R01230, EC 6.3.5.2). Catalysed by GMP synthase (glutamine-hydrolysing): guaA (ABE83_13425). Alternatively: ATP + Xanthosine 5'-phosphate + L-Glutamine + H2O <=> AMP + Diphosphate + GMP + L-Glutamate (R01231, EC 6.3.5.2). Catalysed by GMP synthase (glutamine-hydrolysing): guaA.
Step 3: GMP <=> GDP. ATP + GMP <=> ADP + GDP (R00332, EC 2.7.4.8). Catalysed by guanylate kinase: ABE83_20100, ABE83_30695.
Step 4: GDP <=> GTP. ATP + GDP <=> ADP + GTP (R00330, EC 2.7.4.6). Catalysed by nucleoside-diphosphate kinase: ABE83_07380, ABE83_25070.

[Pyrimidine ribonucleotide biosynthesis, UMP => UDP/UTP,CDP/CTP (module M00052, complete in this genome)]
Step 1: UMP <=> UDP. ATP + UMP <=> ADP + UDP (R00158, EC 2.7.4.22). Catalysed by uridylate kinase: ABE83_09190.
Step 2: UDP <=> UTP. ATP + UDP <=> ADP + UTP (R00156, EC 2.7.4.6). Catalysed by nucleoside-diphosphate kinase: ABE83_07380, ABE83_25070.
Step 3: UTP => CTP. ATP + UTP + Ammonia <=> ADP + Orthophosphate + CTP (R00571, EC 6.3.4.2). Catalysed by CTP synthase: ABE83_29135. Alternatively: ATP + UTP + L-Glutamine + H2O <=> ADP + Orthophosphate + CTP + L-Glutamate (R00573, EC 6.3.4.2). Catalysed by CTP synthase: ABE83_29135.
Step 4: CTP <=> CDP. ATP + CDP <=> ADP + CTP (R00570, EC 2.7.4.6). Catalysed by nucleoside-diphosphate kinase: ABE83_07380, ABE83_25070.

[Adenine ribonucleotide degradation, AMP => Urate (module M00958, complete in this genome)]
Step 1: AMP => IMP. Reaction R00181. No gene is listed for this step.
Step 2: IMP => Inosine. IMP + H2O <=> Inosine + Orthophosphate (R01126, EC 3.1.3.5). Catalysed by 5'-nucleotidase: ABE83_16580; 5'-nucleotidase: ABE83_23800.
Step 3: From the substrate of step 1: AMP => Adenosine. AMP + H2O <=> Adenosine + Orthophosphate (R00183, EC 3.1.3.5). Catalysed by 5'-nucleotidase: ABE83_16580; 5'-nucleotidase: ABE83_23800.
Step 4: Adenosine => Inosine. Adenosine + H2O <=> Inosine + Ammonia (R01560, EC 3.5.4.4). Catalysed by adenosine deaminase: ABE83_01805, ABE83_12890, ABE83_14050; purine-nucleoside/S-methyl-5'-thioadenosine phosphorylase / adenosine deaminase: ABE83_27585.
Step 5: Inosine <=> Hypoxanthine. Inosine + Orthophosphate <=> Hypoxanthine + alpha-D-Ribose 1-phosphate (R01863, EC 2.4.2.1). Catalysed by purine-nucleoside phosphorylase: ABE83_12800; purine-nucleoside/S-methyl-5'-thioadenosine phosphorylase / adenosine deaminase: ABE83_27585.
Step 6: Hypoxanthine => Xanthine. Hypoxanthine + NAD+ + H2O <=> Xanthine + NADH + H+ (R01768, EC 1.17.1.4). Catalysed by xanthine dehydrogenase YagR molybdenum-binding subunit: ABE83_02690, ABE83_33835; xanthine dehydrogenase YagS FAD-binding subunit: ABE83_02695, ABE83_33830; xanthine dehydrogenase YagT iron-sulfur-binding subunit: ABE83_02700, ABE83_33825.
Step 7: Xanthine => Urate. Xanthine + NAD+ + H2O <=> Urate + NADH + H+ (R02103, EC 1.17.1.4). Catalysed by xanthine dehydrogenase YagR molybdenum-binding subunit: ABE83_02690, ABE83_33835; xanthine dehydrogenase YagS FAD-binding subunit: ABE83_02695, ABE83_33830; xanthine dehydrogenase YagT iron-sulfur-binding subunit: ABE83_02700, ABE83_33825.

[Adenine ribonucleotide biosynthesis, IMP => ADP,ATP (module M00049, complete in this genome)]
Step 1: IMP => N6-(1,2-Dicarboxyethyl)-AMP. GTP + IMP + L-Aspartate <=> GDP + Orthophosphate + N6-(1,2-Dicarboxyethyl)-AMP (R01135, EC 6.3.4.4). Catalysed by adenylosuccinate synthase: ABE83_19705.
Step 2: N6-(1,2-Dicarboxyethyl)-AMP => AMP. N6-(1,2-Dicarboxyethyl)-AMP <=> Fumarate + AMP (R01083, EC 4.3.2.2). Catalysed by adenylosuccinate lyase: ABE83_31540.
Step 3: AMP <=> ADP. ATP + AMP <=> 2 ADP (R00127, EC 2.7.4.3). Catalysed by adenylate kinase: ABE83_13745.
Step 4: ADP <=> ATP. ATP + NDP <=> ADP + Nucleoside triphosphate (R00331, EC 2.7.4.6). Catalysed by nucleoside-diphosphate kinase: ABE83_07380, ABE83_25070.

[Guanine ribonucleotide degradation, GMP => Urate (module M00959, complete in this genome)]
Step 1: GMP => Guanosine. GMP + H2O <=> Guanosine + Orthophosphate (R01227, EC 3.1.3.5). Catalysed by 5'-nucleotidase: ABE83_16580; 5'-nucleotidase: ABE83_23800.
Step 2: Guanosine <=> Guanine. Guanosine + Orthophosphate <=> Guanine + alpha-D-Ribose 1-phosphate (R02147, EC 2.4.2.1). Catalysed by purine-nucleoside phosphorylase: ABE83_12800; purine-nucleoside/S-methyl-5'-thioadenosine phosphorylase / adenosine deaminase: ABE83_27585.
Step 3: Guanine => Xanthine. Guanine + H2O <=> Xanthine + Ammonia (R01676, EC 3.5.4.3). Catalysed by guanine deaminase: ABE83_19720.
Step 4: Xanthine => Urate. Reaction R02103 (ABE83_02690, ABE83_33835, ABE83_02695, ABE83_33830, ABE83_02700, ABE83_33825), as in step 7 of module M00958.

[Further reactions]
- Adenine <=> AMP. AMP + Diphosphate <=> Adenine + 5-Phospho-alpha-D-ribose 1-diphosphate (R00190, EC 2.4.2.7). Catalysed by adenine phosphoribosyltransferase: ABE83_30525.
- Adenine => Hypoxanthine. Adenine + H2O <=> Hypoxanthine + Ammonia (R01244, EC 3.5.4.2). Catalysed by adenine deaminase: ABE83_25390.
- Hypoxanthine => IMP. IMP + Diphosphate <=> Hypoxanthine + 5-Phospho-alpha-D-ribose 1-diphosphate (R01132, EC 2.4.2.8). Catalysed by hypoxanthine phosphoribosyltransferase: ABE83_20615.
- GMP => IMP. IMP + Ammonia + NADP+ <=> GMP + NADPH + H+ (R01134, EC 1.7.1.7). Catalysed by GMP reductase: ABE83_30750.
- dGTP => Deoxyguanosine. dGTP + H2O <=> Deoxyguanosine + Triphosphate (R01856, EC 3.1.5.1). Catalysed by dGTPase: ABE83_25820.
- dGMP => Deoxyguanosine. dGMP + H2O <=> Deoxyguanosine + Orthophosphate (R01968, EC 3.1.3.5). Catalysed by 5'-nucleotidase: ABE83_16580; 5'-nucleotidase: ABE83_23800.
- Deoxyguanosine <=> Guanine. Deoxyguanosine + Orthophosphate <=> Guanine + 2-Deoxy-D-ribose 1-phosphate (R01969, EC 2.4.2.1). Catalysed by purine-nucleoside phosphorylase: ABE83_12800.
- Guanine => GMP. GMP + Diphosphate <=> Guanine + 5-Phospho-alpha-D-ribose 1-diphosphate (R01229, EC 2.4.2.8). Catalysed by hypoxanthine phosphoribosyltransferase: ABE83_20615.
- dGMP <=> dGDP. ATP + dGMP <=> ADP + dGDP (R02090, EC 2.7.4.8). Catalysed by guanylate kinase: ABE83_20100, ABE83_30695.
- Cytosine => Uracil. Cytosine + H2O <=> Uracil + Ammonia (R00974, EC 3.5.4.1). Catalysed by cytosine/creatinine deaminase: ABE83_14095.
- Uracil => UMP. UMP + Diphosphate <=> Uracil + 5-Phospho-alpha-D-ribose 1-diphosphate (R00966, EC 2.4.2.9). Catalysed by uracil phosphoribosyltransferase: ABE83_17420, ABE83_23595; pyrimidine operon attenuation protein / uracil phosphoribosyltransferase: ABE83_30650.
- UMP => Uridine. UMP + H2O <=> Uridine + Orthophosphate (R00963, EC 3.1.3.5). Catalysed by 5'-nucleotidase: ABE83_16580; 5'-nucleotidase: ABE83_23800.
- Uridine => UMP. ATP + Uridine <=> ADP + UMP (R00964, EC 2.7.1.48). Catalysed by uridine kinase: ABE83_12835.
- Uridine => UMP. GTP + Uridine <=> GDP + UMP (R00968, EC 2.7.1.48). Catalysed by uridine kinase: ABE83_12835.
- CMP => Cytidine. CMP + H2O <=> Cytidine + Orthophosphate (R00511, EC 3.1.3.5). Catalysed by 5'-nucleotidase: ABE83_16580; 5'-nucleotidase: ABE83_23800.
- Cytidine => CMP. ATP + Cytidine <=> ADP + CMP (R00513, EC 2.7.1.48). Catalysed by uridine kinase: ABE83_12835.
- CMP <=> CDP. ATP + CMP <=> ADP + CDP (R00512, EC 2.7.4.25). Catalysed by CMP/dCMP kinase: ABE83_29225.
- Cytidine => CMP. GTP + Cytidine <=> GDP + CMP (R00517, EC 2.7.1.48). Catalysed by uridine kinase: ABE83_12835.
- Cytidine => Uridine. Cytidine + H2O <=> Uridine + Ammonia (R01878, EC 3.5.4.5). Catalysed by cytidine deaminase: ABE83_12945.
- dUMP => dUDP. ATP + dUMP <=> ADP + dUDP (R02098, EC 2.7.4.9). Catalysed by dTMP kinase: ABE83_20305.
- dUMP => Deoxyuridine. dUMP + H2O <=> Deoxyuridine + Orthophosphate (R02102, EC 3.1.3.5). Catalysed by 5'-nucleotidase: ABE83_16580; 5'-nucleotidase: ABE83_23800.
- Deoxyuridine => dUMP. ATP + Deoxyuridine <=> ADP + dUMP (R02099, EC 2.7.1.21). Catalysed by thymidine kinase: ABE83_08225.
- dCMP => Deoxycytidine. dCMP + H2O <=> Deoxycytidine + Orthophosphate (R01664, EC 3.1.3.5). Catalysed by 5'-nucleotidase: ABE83_16580; 5'-nucleotidase: ABE83_23800.
- dCMP <=> dCDP. ATP + dCMP <=> ADP + dCDP (R01665, EC 2.7.4.25). Catalysed by CMP/dCMP kinase: ABE83_29225.
- Deoxycytidine => Deoxyuridine. Deoxycytidine + H2O <=> Deoxyuridine + Ammonia (R02485, EC 3.5.4.5). Catalysed by cytidine deaminase: ABE83_12945.
- dCTP => dUTP. dCTP + H2O <=> dUTP + Ammonia (R02325, EC 3.5.4.13). Catalysed by dCTP deaminase: ABE83_19515.
- dTMP => Thymidine. dTMP + H2O <=> Thymidine + Orthophosphate (R01569, EC 3.1.3.5). Catalysed by 5'-nucleotidase: ABE83_16580; 5'-nucleotidase: ABE83_23800.
- Thymidine => dTMP. ATP + Thymidine <=> ADP + dTMP (R01567, EC 2.7.1.21). Catalysed by thymidine kinase: ABE83_08225.
- Thymidine <=> Thymine. Thymidine + Orthophosphate <=> Thymine + 2-Deoxy-D-ribose 1-phosphate (R01570, EC 2.4.2.4). Catalysed by thymidine phosphorylase: ABE83_12940.
- dTTP => dTMP. dTTP + H2O <=> dTMP + Diphosphate (R11323, EC 3.6.1.-). Catalysed by nucleoside triphosphate pyrophosphatase: ABE83_12765.
- Adenosine <=> AMP. ATP + Adenosine <=> ADP + AMP (R00185, EC 2.7.1.20). Catalysed by adenosine kinase: ABE83_06550, ABE83_27215.
- Adenosine <=> Adenine. Adenosine + Orthophosphate <=> Adenine + alpha-D-Ribose 1-phosphate (R01561, EC 2.4.2.1). Catalysed by purine-nucleoside phosphorylase: ABE83_12800; purine-nucleoside/S-methyl-5'-thioadenosine phosphorylase / adenosine deaminase: ABE83_27585.
- Xanthine => Xanthosine 5'-phosphate. Xanthosine 5'-phosphate + Diphosphate <=> Xanthine + 5-Phospho-alpha-D-ribose 1-diphosphate (R02142, EC 2.4.2.8). Catalysed by hypoxanthine phosphoribosyltransferase: ABE83_20615.
- Xanthosine 5'-phosphate => Xanthosine. Xanthosine 5'-phosphate + H2O <=> Xanthosine + Orthophosphate (R02719, EC 3.1.3.5). Catalysed by 5'-nucleotidase: ABE83_16580; 5'-nucleotidase: ABE83_23800.
- Xanthosine <=> Xanthine. Xanthosine + Orthophosphate <=> Xanthine + alpha-D-Ribose 1-phosphate (R02297, EC 2.4.2.1). Catalysed by purine-nucleoside phosphorylase: ABE83_12800.
- UTP => UMP. UTP + H2O <=> UMP + Diphosphate (R00662, EC 3.6.1.-). Catalysed by nucleoside triphosphate pyrophosphatase: ABE83_12765.
- CTP => CMP. CTP + H2O <=> CMP + Diphosphate (R00515, EC 3.6.1.-). Catalysed by nucleoside triphosphate pyrophosphatase: ABE83_12765.
- XTP => Xanthosine 5'-phosphate. XTP + H2O <=> Xanthosine 5'-phosphate + Diphosphate (R02720, EC 3.6.1.66). Catalysed by XTP/dITP diphosphohydrolase: ABE83_23505.
- dIDP <=> dITP. ATP + dIDP <=> ADP + dITP (R03530, EC 2.7.4.6). Catalysed by nucleoside-diphosphate kinase: ABE83_07380, ABE83_25070.
- dITP => 2'-Deoxyinosine 5'-phosphate. dITP + H2O <=> 2'-Deoxyinosine 5'-phosphate + Diphosphate (R03531, EC 3.6.1.66). Catalysed by XTP/dITP diphosphohydrolase: ABE83_23505.
- 2'-Deoxyinosine 5'-phosphate => Deoxyinosine. 2'-Deoxyinosine 5'-phosphate + H2O <=> Deoxyinosine + Orthophosphate (R12958, EC 3.1.3.5). Catalysed by 5'-nucleotidase: ABE83_16580; 5'-nucleotidase: ABE83_23800.
- Deoxyinosine <=> Hypoxanthine. Deoxyinosine + Orthophosphate <=> Hypoxanthine + 2-Deoxy-D-ribose 1-phosphate (R02748, EC 2.4.2.1). Catalysed by purine-nucleoside phosphorylase: ABE83_12800.
- IDP <=> ITP. ATP + IDP <=> ADP + ITP (R00722, EC 2.7.4.6). Catalysed by nucleoside-diphosphate kinase: ABE83_07380, ABE83_25070.
- dAMP <=> dADP. ATP + dAMP <=> ADP + dADP (R01547, EC 2.7.4.3). Catalysed by adenylate kinase: ABE83_13745.
- dAMP => Deoxyadenosine. dAMP + H2O <=> Deoxyadenosine + Orthophosphate (R02088, EC 3.1.3.5). Catalysed by 5'-nucleotidase: ABE83_16580; 5'-nucleotidase: ABE83_23800.
- Deoxyadenosine => Deoxyinosine. Deoxyadenosine + H2O <=> Deoxyinosine + Ammonia (R02556, EC 3.5.4.4). Catalysed by adenosine deaminase: ABE83_01805, ABE83_12890, ABE83_14050.
- Deoxyadenosine <=> Adenine. Deoxyadenosine + Orthophosphate <=> Adenine + 2-Deoxy-D-ribose 1-phosphate (R02557, EC 2.4.2.1). Catalysed by purine-nucleoside phosphorylase: ABE83_12800.

[Modules complete in this genome]
- Adenine ribonucleotide biosynthesis, IMP => ADP,ATP (M00049)
- Guanine ribonucleotide biosynthesis, IMP => GDP,GTP (M00050)
- Pyrimidine ribonucleotide biosynthesis, UMP => UDP/UTP,CDP/CTP (M00052)
- Deoxyribonucleotide biosynthesis, ADP/GDP/CDP/UDP => dATP/dGTP/dCTP/dUTP (M00053)
- Pyrimidine deoxyribonucleotide biosynthesis, UDP => dTTP (M00938)
- Guanine ribonucleotide degradation, GMP => Urate (M00959)
- Adenine ribonucleotide degradation, AMP => Urate (M00958)
